Metabolism of xenobiotics by cytochrome P450 in Gardnerella vaginalis JCP7672
Subsystem of 1261060.4 (emmamglass/bacterialvaginosis_interactions), a genome-scale metabolic model of Gardnerella vaginalis JCP7672. It holds 20 reactions and 2 genes.
The model file names no subsystems; reactions are grouped by the subsystem or pathway that their identifiers have in BiGG, VMH, KEGG or MetaCyc, so a group may be only a fragment of its pathway.
The model names genes by KEGG entries, such as gvg:HMPREF0421_20841. These are probably homologs, not this organism's own genes.

1. Trichloroethanol:NAD+ oxidoreductase, EC 1.1.1.1
   Chloral hydrate + NADH + H+ <=> Trichloroethanol + H2O + NAD  (cytosol)
   Genes: gvg:HMPREF0421_20841

2. glutathione-S-transferase, EC 2.5.1.18
   2,3-Epoxyaflatoxin B1 + GSH <=> Aflatoxin B1exo-8,9-epoxide-GSH  (cytosol)
   Genes: abs:AZOBR_p1130155

3. 1,1-Dichloroethylene-Epoxide:Glutathione S-(Chloroepoxyethyl)Transferase [2-(S-Glutathionyl)Acetyl-Chloride-Forming], EC 2.5.1.18
   2,2-Dichlorooxirane + GSH <=> 2-(S-Glutathionyl)acetyl chloride + H+ + Cl-  (cytosol)
   Genes: abs:AZOBR_p1130155

4. Trichloroethene:Glutathione S-(1,2-Dichlorovinyl)Transferase, EC 2.5.1.18
   TCE + GSH <=> DCVG + H+ + Cl-  (cytosol)
   Genes: abs:AZOBR_p1130155

5. 2-(S-Glutathionyl)Acetyl-Chloride:Glutathione 2-(S-Glutathionyl)Acetyltransferase, EC 2.5.1.18
   GSH + 2-(S-Glutathionyl)acetyl chloride <=> 2-(S-Glutathionyl)acetyl glutathione + H+ + Cl-  (cytosol)
   Genes: abs:AZOBR_p1130155

6. Chloroacetyl-Chloride:Glutathione S-Chloroacetyltransferase, EC 2.5.1.18
   Chloroacetyl chloride + GSH <=> S-(2-Chloroacetyl)glutathione + H+ + Cl-  (cytosol)
   Genes: abs:AZOBR_p1130155

7. 1-Nitro-5-Hydroxy-6-Glutathionyl-5,6-Dihydronaphthalene Glutathione-Lyase (Epoxide-Forming), EC 2.5.1.18
   1-Nitronaphthalene-5,6-oxide + GSH <=> 1-Nitro-5-hydroxy-6-glutathionyl-5,6-dihydronaphthalene  (cytosol)
   Genes: abs:AZOBR_p1130155

8. 1-Nitro-7-Hydroxy-8-Glutathionyl-7,8-Dihydronaphthalene Glutathione-Lyase (Epoxide-Forming), EC 2.5.1.18
   1-Nitronaphthalene-7,8-oxide + GSH <=> 1-Nitro-7-hydroxy-8-glutathionyl-7,8-dihydronaphthalene  (cytosol)
   Genes: abs:AZOBR_p1130155

9. 2,3-Dihydro-2-S-Glutathionyl-3-Hydroxy Bromobenzene Glutathione-Lyase (Epoxide-Forming), EC 2.5.1.18
   Bromobenzene-2,3-oxide + GSH <=> 2,3-Dihydro-2-S-glutathionyl-3-hydroxy bromobenzene  (cytosol)
   Genes: abs:AZOBR_p1130155

10. 7,8-dihydro-7-hydroxy-8-S-glutathionyl-benzo[a]pyrene hydrolase, EC 2.5.1.18
   Benzo[a]pyrene-cis-7,8-dihydrodiol + GSH <=> 7,8-Dihydro-7-hydroxy-8-S-glutathionyl-benzo[a]pyrene + H2O  (cytosol)
   Genes: abs:AZOBR_p1130155

11. (1S)-Hydroxy-(2S)-Glutathionyl-1,2-Dihydronaphthalene Glutathione-Lyase (Epoxide-Forming), EC 2.5.1.18
   (1S,2R)-Naphthalene epoxide + GSH <=> (1S)-Hydroxy-(2S)-glutathionyl-1,2-dihydronaphthalene  (cytosol)
   Genes: abs:AZOBR_p1130155

12. S-(2,2-Dichloro-1-Hydroxy)Ethyl-Glutathione 2,2-Dichloroacetaldehyde-Lyase (Glutathione-Forming), EC 2.5.1.18
   2,2-Dichloroacetaldehyde + GSH <=> S-(2,2-Dichloro-1-hydroxy)ethyl glutathione  (cytosol)
   Genes: abs:AZOBR_p1130155

13. 4,5-Dihydro-4-Hydroxy-5-S-Glutathionyl-Benzo[A]Pyrene Glutathione-Lyase (Epoxide-Forming), EC 2.5.1.18
   Benzo[a]pyrene-4,5-oxide + GSH <=> 4,5-Dihydro-4-hydroxy-5-S-glutathionyl-benzo[a]pyrene  (cytosol)
   Genes: abs:AZOBR_p1130155

14. 2-Bromoacetaldehyde:Glutathione S-(Formylmethyl)Transferase, EC 2.5.1.18
   2-Bromoacetaldehyde + GSH <=> HBr + S-(Formylmethyl)glutathione + H+  (cytosol)
   Genes: abs:AZOBR_p1130155

15. 1,2-Dibromoethane:Glutathione Ethylenetransferase, EC 2.5.1.18
   1,2-Dibromoethane + GSH <=> Glutathione episulfonium ion + H+ + 2 HBr  (cytosol)
   Genes: abs:AZOBR_p1130155

16. (1R)-Glutathionyl-(2R)-Hydroxy-1,2-Dihydronaphthalene Glutathione-Lyase (Epoxide-Forming), EC 2.5.1.18
   GSH + (1S,2R)-Naphthalene epoxide <=> (1R)-Glutathionyl-(2R)-hydroxy-1,2-dihydronaphthalene  (cytosol)
   Genes: abs:AZOBR_p1130155

17. 3,4-Dihydro-3-Hydroxy-4-S-Glutathionyl Bromobenzene Glutathione-Lyase (Epoxide-Forming), EC 2.5.1.18
   Bromobenzene-3,4-oxide + GSH <=> 3,4-Dihydro-3-hydroxy-4-S-glutathionyl bromobenzene  (cytosol)
   Genes: abs:AZOBR_p1130155

18. 1-Nitro-5-Glutathionyl-6-Hydroxy-5,6-Dihydronaphthalene Glutathione-Lyase (Epoxide-Forming), EC 2.5.1.18
   GSH + 1-Nitronaphthalene-5,6-oxide <=> 1-Nitro-5-glutathionyl-6-hydroxy-5,6-dihydronaphthalene  (cytosol)
   Genes: abs:AZOBR_p1130155

19. (1R)-Hydroxy-(2R)-Glutathionyl-1,2-Dihydronaphthalene Glutathione-Lyase (Epoxide-Forming), EC 2.5.1.18
   (1R,2S)-Naphthalene epoxide + GSH <=> (1R)-Hydroxy-(2R)-glutathionyl-1,2-dihydronaphthalene  (cytosol)
   Genes: abs:AZOBR_p1130155

20. 1-Nitro-7-Glutathionyl-8-Hydroxy-7,8-Dihydronaphthalene Glutathione-Lyase (Epoxide-Forming), EC 2.5.1.18
   GSH + 1-Nitronaphthalene-7,8-oxide <=> 1-Nitro-7-glutathionyl-8-hydroxy-7,8-dihydronaphthalene  (cytosol)
   Genes: abs:AZOBR_p1130155